Benzoate degradation in Streptococcus pneumoniae SPNA45
Subsystem of Path2Models BMID000000142491, a genome-scale metabolic model of Streptococcus pneumoniae SPNA45. It holds 2 reactions and 2 genes.
The model assigns no subsystems; reactions are grouped by the KEGG pathway of their KEGG reaction, so a group may be only a fragment of its pathway. Arrows are two-way because the pipeline did not curate directions.

- H(+) + NADH(2-) + acetyl-CoA(4-) ⇌ CoA + acetaldehyde + NAD(+) in the intracellular. acetaldehyde:NAD+ oxidoreductase (CoA-acetylating) (EC 1.2.1.10), encoded by SPNA45_00195.
- (3E)-2-oxohex-3-enedioate ⇌ (3E)-2-oxohex-3-enedioate in the intracellular. R03966 (EC 5.3.2.-, 5.3.2.6), encoded by SPNA45_01313.